Nucleotides in an organism or community that the file does not name
Subsystem of SRR9220393.asm1 (Gibbons-Lab/2021_microbiome_course_data), a genome-scale metabolic model of an organism or community that the file does not name. It holds 7 reactions and 7 genes.
The model file names no subsystems; reactions are grouped by the subsystem or pathway that their identifiers have in BiGG, VMH, KEGG or MetaCyc, so a group may be only a fragment of its pathway.

reaction | equation | compartment | EC | gene rule | PMID
Adenylate kinase (d form) | DAMP + DATP <=> 2 DADP | cytosol | - | k141_244_6 | -
3'-Phospho-5'-adenylyl sulfate 3'-phosphohydrolase | H2O + 3'-Phosphoadenylyl sulfate => Adenosine 5'-phosphosulfate + Phosphate | cytosol | 3.1.3.7 | k141_18_18 | -
Adenylate kinase | CMP + CTP <=> 2 CDP | cytosol | - | k141_244_6 | -
Adenylate kinase | CTP + DCMP <=> CDP + DCDP | cytosol | - | k141_244_6 | -
Nucleoside-diphosphatase (dUDP) | DUDP + H2O => DUMP + H+ + Phosphate | cytosol | 3.6.1.23 | k141_256_26 | -
Nucleoside-diphosphate kinase (ATP dIDP) | ATP + DIDP; 2'-deoxyinosine-5'-diphosphate(3-) <=> ADP + DITP(4-) | cytosol | 2.7.4.6 | k141_124_65 | -
Sulfate adenylyltransferase | ATP + H+ + Sulfate => Adenosine 5'-phosphosulfate + Diphosphate | cytosol | 2.7.7.4 | k141_61_96 or (k141_61_97 and k141_61_98) | -